The Consensus Genome-Scale Metabolic Model of Yeast (SystemsBioinformatics/pub-data): Glycerophospholipid metabolism (part 2 of 5)
Organism: Saccharomyces cerevisiae S288C
572 reactions and 41 genes.

124. 1-acyl-sn-glycerol-3-phosphate acyltransferase (1-18:0, 2-18:1), lipid particle (r_2342), EC 2.3.1.51, 3.1.1.3
   oleoyl-CoA + 1-acyl-sn-glycerol 3-phosphate (18:0) -> CoA + phosphatidate (1-18:0, 2-18:1)  (lipid particle)
   Genes: SLC1 [YDL052C] or TGL4 [YKR089C] or TGL5 [YOR081C]

125. glycerol-3-phosphate acyltransferase (18:1), lipid particle (r_2319), EC 2.3.1.15, 2.3.1.42
   glycerol 3-phosphate [lipid particle] + 2 H+ [endoplasmic reticulum membrane] + oleoyl-CoA [lipid particle] -> CoA [lipid particle] + 1-acyl-sn-glycerol 3-phosphate (18:1) [lipid particle]
   Genes: GPT2 [YKR067W]
   Note: NOTES: model.S(1281,1011) curated (PR #222)

126. 1-acyl-sn-glycerol-3-phosphate acyltransferase (1-18:1, 2-18:1), lipid particle (r_2343), EC 2.3.1.51, 3.1.1.3
   oleoyl-CoA + 1-acyl-sn-glycerol 3-phosphate (18:1) -> CoA + phosphatidate (1-18:1, 2-18:1)  (lipid particle)
   Genes: SLC1 [YDL052C] or TGL4 [YKR089C] or TGL5 [YOR081C]

127. dihydroxyacetone phosphate acyltransferase (16:0), lipid particle (r_2320), EC 2.3.1.15, 2.3.1.42
   dihydroxyacetone phosphate + 2 H+ + palmitoyl-CoA -> CoA + acylglycerone phosphate (16:0)  (lipid particle)
   Genes: GPT2 [YKR067W]
   Note: NOTES: model.S(605,1012) curated (PR #222)

128. acyl dhap reductase (16:0), lipid particle (r_2328), EC 1.1.1.101
   H+ + acylglycerone phosphate (16:0) + NADPH -> 1-acyl-sn-glycerol 3-phosphate (16:0) + NADP(+)  (lipid particle)
   Genes: AYR1 [YIL124W]

129. dihydroxyacetone phosphate acyltransferase (16:1), lipid particle (r_2321), EC 2.3.1.15, 2.3.1.42
   dihydroxyacetone phosphate + 2 H+ + palmitoleoyl-CoA(4-) -> CoA + acylglycerone phosphate (16:1)  (lipid particle)
   Genes: GPT2 [YKR067W]
   Note: NOTES: model.S(605,1013) curated (PR #222)

130. acyl dhap reductase (16:1), lipid particle (r_2329), EC 1.1.1.101
   H+ + acylglycerone phosphate (16:1) + NADPH -> 1-acyl-sn-glycerol 3-phosphate (16:1) + NADP(+)  (lipid particle)
   Genes: AYR1 [YIL124W]

131. dihydroxyacetone phosphate acyltransferase (18:0), lipid particle (r_2322), EC 2.3.1.15, 2.3.1.42
   dihydroxyacetone phosphate + 2 H+ + stearoyl-CoA -> CoA + acylglycerone phosphate (18:0)  (lipid particle)
   Genes: GPT2 [YKR067W]
   Note: NOTES: model.S(605,1014) curated (PR #222)

132. acyl dhap reductase (18:0), lipid particle (r_2330), EC 1.1.1.101
   H+ + acylglycerone phosphate (18:0) + NADPH -> 1-acyl-sn-glycerol 3-phosphate (18:0) + NADP(+)  (lipid particle)
   Genes: AYR1 [YIL124W]

133. dihydroxyacetone phosphate acyltransferase (18:1), lipid particle (r_2323), EC 2.3.1.15, 2.3.1.42
   dihydroxyacetone phosphate + 2 H+ + oleoyl-CoA -> CoA + acylglycerone phosphate (18:1)  (lipid particle)
   Genes: GPT2 [YKR067W]
   Note: NOTES: model.S(605,1015) curated (PR #222)

134. acyl dhap reductase (18:1), lipid particle (r_2331), EC 1.1.1.101
   H+ + acylglycerone phosphate (18:1) + NADPH -> 1-acyl-sn-glycerol 3-phosphate (18:1) + NADP(+)  (lipid particle)
   Genes: AYR1 [YIL124W]

135. CDP-diacylglycerol synthase (1-16:0, 2-16:1), mitochondrial membrane (r_2440), EC 2.7.7.41
   phosphatidate (1-16:0, 2-16:1) + CTP + H+ <-> diphosphate + CDP-diacylglycerol (1-16:0, 2-16:1)  (mitochondrial membrane)
   Genes: CDS1 [YBR029C]

136. phosphatidylglycerolphosphate synthase (1-16:0, 2-16:1), mitochondrial membrane (r_2536), EC 2.7.8.5
   CDP-diacylglycerol (1-16:0, 2-16:1) + glycerol 3-phosphate -> CMP + 3-(3-sn-phosphatidyl)-sn-glycerol 1-phosphate (1-16:0, 2-16:1)  (mitochondrial membrane)
   Genes: PGS1 [YCL004W]
   Note: NOTES: model.S(1588,1228) curated (PR #222)

137. PGP phosphatase (1-16:0, 2-16:1), mitochondrial membrane (r_2542), EC 3.1.3.27
   3-(3-sn-phosphatidyl)-sn-glycerol 1-phosphate (1-16:0, 2-16:1) + H2O -> 2 H+ + phosphatidylglycerol (1-16:0, 2-16:1) + phosphate  (mitochondrial membrane)
   Genes: GEP4 [YHR100C]
   Note: NOTES: model.S(1588,1234) curated (PR #222)

138. CL synthase (1-16:0, 2-16:1, 3-16:0, 4-16:1), mitochondrial membrane (r_2548), EC 2.7.8.41
   CDP-diacylglycerol (1-16:0, 2-16:1) + phosphatidylglycerol (1-16:0, 2-16:1) -> 2 H+ + CMP + cardiolipin (1-16:0, 2-16:1, 3-16:0, 4-16:1)  (mitochondrial membrane)
   Genes: CRD1 [YDL142C]
   Note: NOTES: model.S(1588,1240) curated (PR #222)

139. CL (1-16:0, 2-16:1, 3-16:0, 4-16:1) phospholipase (1-position), mitochondrial membrane (r_2584), EC 3.5.1.-
   H2O + cardiolipin (1-16:0, 2-16:1, 3-16:0, 4-16:1) -> H+ + monolysocardiolipin (2-16:1, 3-16:0, 4-16:1) + palmitate  (mitochondrial membrane)
   Genes: CLD1 [YGR110W]

140. MLCL (2-16:1, 3-16:0, 4-16:1):PC (1-16:0, 2-16:1) acyltransferase, mitochondrial membrane (r_2620), EC 2.3.1.23
   monolysocardiolipin (2-16:1, 3-16:0, 4-16:1) + phosphatidylcholine (1-16:0, 2-16:1) <-> cardiolipin (1-16:1, 2-16:1, 3-16:0, 4-16:1) + 1-acylglycerophosphocholine (16:0)  (mitochondrial membrane)
   Genes: TAZ1 [YPR140W]

141. MLCL (2-16:1, 3-16:0, 4-16:1):PC (1-16:0, 2-18:1) acyltransferase, mitochondrial membrane (r_2624), EC 2.3.1.23
   monolysocardiolipin (2-16:1, 3-16:0, 4-16:1) + phosphatidylcholine (1-16:0, 2-18:1) <-> cardiolipin (1-18:1, 2-16:1, 3-16:0, 4-16:1) + 1-acylglycerophosphocholine (16:0)  (mitochondrial membrane)
   Genes: TAZ1 [YPR140W]

142. MLCL (2-16:1, 3-16:1, 4-16:1):PC (1-16:0, 2-16:1) acyltransferase, mitochondrial membrane (r_2628), EC 2.3.1.23
   monolysocardiolipin (2-16:1, 3-16:1, 4-16:1) + phosphatidylcholine (1-16:0, 2-16:1) <-> cardiolipin (1-16:1, 2-16:1, 3-16:1, 4-16:1) + 1-acylglycerophosphocholine (16:0)  (mitochondrial membrane)
   Genes: TAZ1 [YPR140W]

143. MLCL (2-16:1, 3-16:1, 4-16:1):PC (1-16:0, 2-18:1) acyltransferase, mitochondrial membrane (r_2632), EC 2.3.1.23
   monolysocardiolipin (2-16:1, 3-16:1, 4-16:1) + phosphatidylcholine (1-16:0, 2-18:1) <-> cardiolipin (1-18:1, 2-16:1, 3-16:1, 4-16:1) + 1-acylglycerophosphocholine (16:0)  (mitochondrial membrane)
   Genes: TAZ1 [YPR140W]

144. MLCL (2-16:1, 3-18:0, 4-16:1):PC (1-16:0, 2-16:1) acyltransferase, mitochondrial membrane (r_2636), EC 2.3.1.23
   monolysocardiolipin (2-16:1, 3-18:0, 4-16:1) + phosphatidylcholine (1-16:0, 2-16:1) <-> cardiolipin (1-16:1, 2-16:1, 3-18:0, 4-16:1) + 1-acylglycerophosphocholine (16:0)  (mitochondrial membrane)
   Genes: TAZ1 [YPR140W]

145. MLCL (2-16:1, 3-18:0, 4-16:1):PC (1-16:0, 2-18:1) acyltransferase, mitochondrial membrane (r_2640), EC 2.3.1.23
   monolysocardiolipin (2-16:1, 3-18:0, 4-16:1) + phosphatidylcholine (1-16:0, 2-18:1) <-> cardiolipin (1-18:1, 2-16:1, 3-18:0, 4-16:1) + 1-acylglycerophosphocholine (16:0)  (mitochondrial membrane)
   Genes: TAZ1 [YPR140W]

146. MLCL (2-16:1, 3-18:1, 4-16:1):PC (1-16:0, 2-16:1) acyltransferase, mitochondrial membrane (r_2644), EC 2.3.1.23
   monolysocardiolipin (2-16:1, 3-18:1, 4-16:1) + phosphatidylcholine (1-16:0, 2-16:1) <-> cardiolipin (1-16:1, 2-16:1, 3-18:1, 4-16:1) + 1-acylglycerophosphocholine (16:0)  (mitochondrial membrane)
   Genes: TAZ1 [YPR140W]

147. MLCL (2-16:1, 3-18:1, 4-16:1):PC (1-16:0, 2-18:1) acyltransferase, mitochondrial membrane (r_2648), EC 2.3.1.23
   monolysocardiolipin (2-16:1, 3-18:1, 4-16:1) + phosphatidylcholine (1-16:0, 2-18:1) <-> cardiolipin (1-18:1, 2-16:1, 3-18:1, 4-16:1) + 1-acylglycerophosphocholine (16:0)  (mitochondrial membrane)
   Genes: TAZ1 [YPR140W]

148. MLCL (2-16:1, 3-16:0, 4-18:1):PC (1-16:0, 2-16:1) acyltransferase, mitochondrial membrane (r_2652), EC 2.3.1.23
   monolysocardiolipin (2-16:1, 3-16:0, 4-18:1) + phosphatidylcholine (1-16:0, 2-16:1) <-> cardiolipin (1-16:1, 2-16:1, 3-16:0, 4-18:1) + 1-acylglycerophosphocholine (16:0)  (mitochondrial membrane)
   Genes: TAZ1 [YPR140W]

149. MLCL (2-16:1, 3-16:0, 4-18:1):PC (1-16:0, 2-18:1) acyltransferase, mitochondrial membrane (r_2656), EC 2.3.1.23
   monolysocardiolipin (2-16:1, 3-16:0, 4-18:1) + phosphatidylcholine (1-16:0, 2-18:1) <-> cardiolipin (1-18:1, 2-16:1, 3-16:0, 4-18:1) + 1-acylglycerophosphocholine (16:0)  (mitochondrial membrane)
   Genes: TAZ1 [YPR140W]

150. MLCL (2-16:1, 3-16:1, 4-18:1):PC (1-16:0, 2-16:1) acyltransferase, mitochondrial membrane (r_2660), EC 2.3.1.23
   monolysocardiolipin (2-16:1, 3-16:1, 4-18:1) + phosphatidylcholine (1-16:0, 2-16:1) <-> cardiolipin (1-16:1, 2-16:1, 3-16:1, 4-18:1) + 1-acylglycerophosphocholine (16:0)  (mitochondrial membrane)
   Genes: TAZ1 [YPR140W]

151. MLCL (2-16:1, 3-16:1, 4-18:1):PC (1-16:0, 2-18:1) acyltransferase, mitochondrial membrane (r_2664), EC 2.3.1.23
   monolysocardiolipin (2-16:1, 3-16:1, 4-18:1) + phosphatidylcholine (1-16:0, 2-18:1) <-> cardiolipin (1-18:1, 2-16:1, 3-16:1, 4-18:1) + 1-acylglycerophosphocholine (16:0)  (mitochondrial membrane)
   Genes: TAZ1 [YPR140W]

152. MLCL (2-18:1, 3-16:0, 4-16:1):PC (1-16:0, 2-16:1) acyltransferase, mitochondrial membrane (r_2668), EC 2.3.1.23
   monolysocardiolipin (2-18:1, 3-16:0, 4-16:1) + phosphatidylcholine (1-16:0, 2-16:1) <-> cardiolipin (1-16:1, 2-18:1, 3-16:0, 4-16:1) + 1-acylglycerophosphocholine (16:0)  (mitochondrial membrane)
   Genes: TAZ1 [YPR140W]

153. MLCL (2-18:1, 3-16:0, 4-16:1):PC (1-16:0, 2-18:1) acyltransferase, mitochondrial membrane (r_2672), EC 2.3.1.23
   monolysocardiolipin (2-18:1, 3-16:0, 4-16:1) + phosphatidylcholine (1-16:0, 2-18:1) <-> 1-acylglycerophosphocholine (16:0) + cardiolipin (1-18:1, 2-18:1, 3-16:0, 4-16:1)  (mitochondrial membrane)
   Genes: TAZ1 [YPR140W]

154. MLCL (2-18:1, 3-16:1, 4-16:1):PC (1-16:0, 2-16:1) acyltransferase, mitochondrial membrane (r_2676), EC 2.3.1.23
   monolysocardiolipin (2-18:1, 3-16:1, 4-16:1) + phosphatidylcholine (1-16:0, 2-16:1) <-> cardiolipin (1-16:1, 2-18:1, 3-16:1, 4-16:1) + 1-acylglycerophosphocholine (16:0)  (mitochondrial membrane)
   Genes: TAZ1 [YPR140W]

155. MLCL (2-18:1, 3-16:1, 4-16:1):PC (1-16:0, 2-18:1) acyltransferase, mitochondrial membrane (r_2680), EC 2.3.1.23
   monolysocardiolipin (2-18:1, 3-16:1, 4-16:1) + phosphatidylcholine (1-16:0, 2-18:1) <-> 1-acylglycerophosphocholine (16:0) + cardiolipin (1-18:1, 2-18:1, 3-16:1, 4-16:1)  (mitochondrial membrane)
   Genes: TAZ1 [YPR140W]

156. MLCL (2-18:1, 3-18:0, 4-16:1):PC (1-16:0, 2-16:1) acyltransferase, mitochondrial membrane (r_2684), EC 2.3.1.23
   monolysocardiolipin (2-18:1, 3-18:0, 4-16:1) + phosphatidylcholine (1-16:0, 2-16:1) <-> cardiolipin (1-16:1, 2-18:1, 3-18:0, 4-16:1) + 1-acylglycerophosphocholine (16:0)  (mitochondrial membrane)
   Genes: TAZ1 [YPR140W]

157. MLCL (2-18:1, 3-18:0, 4-16:1):PC (1-16:0, 2-18:1) acyltransferase, mitochondrial membrane (r_2688), EC 2.3.1.23
   monolysocardiolipin (2-18:1, 3-18:0, 4-16:1) + phosphatidylcholine (1-16:0, 2-18:1) <-> 1-acylglycerophosphocholine (16:0) + cardiolipin (1-18:1, 2-18:1, 3-18:0, 4-16:1)  (mitochondrial membrane)
   Genes: TAZ1 [YPR140W]

158. MLCL (2-18:1, 3-18:1, 4-16:1):PC (1-16:0, 2-16:1) acyltransferase, mitochondrial membrane (r_2692), EC 2.3.1.23
   monolysocardiolipin (2-18:1, 3-18:1, 4-16:1) + phosphatidylcholine (1-16:0, 2-16:1) <-> cardiolipin (1-16:1, 2-18:1, 3-18:1, 4-16:1) + 1-acylglycerophosphocholine (16:0)  (mitochondrial membrane)
   Genes: TAZ1 [YPR140W]

159. MLCL (2-18:1, 3-18:1, 4-16:1):PC (1-16:0, 2-18:1) acyltransferase, mitochondrial membrane (r_2696), EC 2.3.1.23
   monolysocardiolipin (2-18:1, 3-18:1, 4-16:1) + phosphatidylcholine (1-16:0, 2-18:1) <-> 1-acylglycerophosphocholine (16:0) + cardiolipin (1-18:1, 2-18:1, 3-18:1, 4-16:1)  (mitochondrial membrane)
   Genes: TAZ1 [YPR140W]

160. MLCL (2-18:1, 3-16:0, 4-18:1):PC (1-16:0, 2-16:1) acyltransferase, mitochondrial membrane (r_2700), EC 2.3.1.23
   monolysocardiolipin (2-18:1, 3-16:0, 4-18:1) + phosphatidylcholine (1-16:0, 2-16:1) <-> cardiolipin (1-16:1, 2-18:1, 3-16:0, 4-18:1) + 1-acylglycerophosphocholine (16:0)  (mitochondrial membrane)
   Genes: TAZ1 [YPR140W]

161. MLCL (2-18:1, 3-16:0, 4-18:1):PC (1-16:0, 2-18:1) acyltransferase, mitochondrial membrane (r_2704), EC 2.3.1.23
   monolysocardiolipin (2-18:1, 3-16:0, 4-18:1) + phosphatidylcholine (1-16:0, 2-18:1) <-> 1-acylglycerophosphocholine (16:0) + cardiolipin (1-18:1, 2-18:1, 3-16:0, 4-18:1)  (mitochondrial membrane)
   Genes: TAZ1 [YPR140W]

162. MLCL (2-18:1, 3-16:1, 4-18:1):PC (1-16:0, 2-16:1) acyltransferase, mitochondrial membrane (r_2708), EC 2.3.1.23
   monolysocardiolipin (2-18:1, 3-16:1, 4-18:1) + phosphatidylcholine (1-16:0, 2-16:1) <-> cardiolipin (1-16:1, 2-18:1, 3-16:1, 4-18:1) + 1-acylglycerophosphocholine (16:0)  (mitochondrial membrane)
   Genes: TAZ1 [YPR140W]

163. MLCL (2-18:1, 3-16:1, 4-18:1):PC (1-16:0, 2-18:1) acyltransferase, mitochondrial membrane (r_2712), EC 2.3.1.23
   monolysocardiolipin (2-18:1, 3-16:1, 4-18:1) + phosphatidylcholine (1-16:0, 2-18:1) <-> 1-acylglycerophosphocholine (16:0) + cardiolipin (1-18:1, 2-18:1, 3-16:1, 4-18:1)  (mitochondrial membrane)
   Genes: TAZ1 [YPR140W]

164. MLCL (1-16:0, 2-16:1, 4-16:1):PC (1-16:0, 2-16:1) acyltransferase, mitochondrial membrane (r_2716), EC 2.3.1.23
   monolysocardiolipin (1-16:0, 2-16:1, 4-16:1) + phosphatidylcholine (1-16:0, 2-16:1) <-> cardiolipin (1-16:0, 2-16:1, 3-16:1, 4-16:1) + 1-acylglycerophosphocholine (16:0)  (mitochondrial membrane)
   Genes: TAZ1 [YPR140W]

165. MLCL (1-16:0, 2-16:1, 4-16:1):PC (1-16:0, 2-18:1) acyltransferase, mitochondrial membrane (r_2720), EC 2.3.1.23
   monolysocardiolipin (1-16:0, 2-16:1, 4-16:1) + phosphatidylcholine (1-16:0, 2-18:1) <-> cardiolipin (1-16:0, 2-16:1, 3-18:1, 4-16:1) + 1-acylglycerophosphocholine (16:0)  (mitochondrial membrane)
   Genes: TAZ1 [YPR140W]

166. MLCL (1-16:0, 2-16:1, 4-18:1):PC (1-16:0, 2-16:1) acyltransferase, mitochondrial membrane (r_2724), EC 2.3.1.23
   monolysocardiolipin (1-16:0, 2-16:1, 4-18:1) + phosphatidylcholine (1-16:0, 2-16:1) <-> cardiolipin (1-16:0, 2-16:1, 3-16:1, 4-18:1) + 1-acylglycerophosphocholine (16:0)  (mitochondrial membrane)
   Genes: TAZ1 [YPR140W]

167. MLCL (1-16:0, 2-16:1, 4-18:1):PC (1-16:0, 2-18:1) acyltransferase, mitochondrial membrane (r_2728), EC 2.3.1.23
   monolysocardiolipin (1-16:0, 2-16:1, 4-18:1) + phosphatidylcholine (1-16:0, 2-18:1) <-> 1-acylglycerophosphocholine (16:0) + cardiolipin (1-16:0, 2-16:1, 3-18:1, 4-18:1)  (mitochondrial membrane)
   Genes: TAZ1 [YPR140W]

168. MLCL (1-16:1, 2-16:1, 4-16:1):PC (1-16:0, 2-16:1) acyltransferase, mitochondrial membrane (r_2732), EC 2.3.1.23
   monolysocardiolipin (1-16:1, 2-16:1, 4-16:1) + phosphatidylcholine (1-16:0, 2-16:1) <-> cardiolipin (1-16:1, 2-16:1, 3-16:1, 4-16:1) + 1-acylglycerophosphocholine (16:0)  (mitochondrial membrane)
   Genes: TAZ1 [YPR140W]

169. MLCL (1-16:1, 2-16:1, 4-16:1):PC (1-16:0, 2-18:1) acyltransferase, mitochondrial membrane (r_2736), EC 2.3.1.23
   monolysocardiolipin (1-16:1, 2-16:1, 4-16:1) + phosphatidylcholine (1-16:0, 2-18:1) <-> cardiolipin (1-16:1, 2-16:1, 3-18:1, 4-16:1) + 1-acylglycerophosphocholine (16:0)  (mitochondrial membrane)
   Genes: TAZ1 [YPR140W]

170. MLCL (1-16:1, 2-16:1, 4-18:1):PC (1-16:0, 2-16:1) acyltransferase, mitochondrial membrane (r_2740), EC 2.3.1.23
   monolysocardiolipin (1-16:1, 2-16:1, 4-18:1) + phosphatidylcholine (1-16:0, 2-16:1) <-> cardiolipin (1-16:1, 2-16:1, 3-16:1, 4-18:1) + 1-acylglycerophosphocholine (16:0)  (mitochondrial membrane)
   Genes: TAZ1 [YPR140W]

171. MLCL (1-16:1, 2-16:1, 4-18:1):PC (1-16:0, 2-18:1) acyltransferase, mitochondrial membrane (r_2744), EC 2.3.1.23
   monolysocardiolipin (1-16:1, 2-16:1, 4-18:1) + phosphatidylcholine (1-16:0, 2-18:1) <-> 1-acylglycerophosphocholine (16:0) + cardiolipin (1-16:1, 2-16:1, 3-18:1, 4-18:1)  (mitochondrial membrane)
   Genes: TAZ1 [YPR140W]

172. MLCL (1-18:0, 2-16:1, 4-16:1):PC (1-16:0, 2-16:1) acyltransferase, mitochondrial membrane (r_2748), EC 2.3.1.23
   monolysocardiolipin (1-18:0, 2-16:1, 4-16:1) + phosphatidylcholine (1-16:0, 2-16:1) <-> cardiolipin (1-18:0, 2-16:1, 3-16:1, 4-16:1) + 1-acylglycerophosphocholine (16:0)  (mitochondrial membrane)
   Genes: TAZ1 [YPR140W]

173. MLCL (1-18:0, 2-16:1, 4-16:1):PC (1-16:0, 2-18:1) acyltransferase, mitochondrial membrane (r_2752), EC 2.3.1.23
   monolysocardiolipin (1-18:0, 2-16:1, 4-16:1) + phosphatidylcholine (1-16:0, 2-18:1) <-> cardiolipin (1-18:0, 2-16:1, 3-18:1, 4-16:1) + 1-acylglycerophosphocholine (16:0)  (mitochondrial membrane)
   Genes: TAZ1 [YPR140W]

174. MLCL (1-18:0, 2-16:1, 4-18:1):PC (1-16:0, 2-16:1) acyltransferase, mitochondrial membrane (r_2756), EC 2.3.1.23
   monolysocardiolipin (1-18:0, 2-16:1, 4-18:1) + phosphatidylcholine (1-16:0, 2-16:1) <-> cardiolipin (1-18:0, 2-16:1, 3-16:1, 4-18:1) + 1-acylglycerophosphocholine (16:0)  (mitochondrial membrane)
   Genes: TAZ1 [YPR140W]

175. MLCL (1-18:0, 2-16:1, 4-18:1):PC (1-16:0, 2-18:1) acyltransferase, mitochondrial membrane (r_2760), EC 2.3.1.23
   monolysocardiolipin (1-18:0, 2-16:1, 4-18:1) + phosphatidylcholine (1-16:0, 2-18:1) <-> 1-acylglycerophosphocholine (16:0) + cardiolipin (1-18:0, 2-16:1, 3-18:1, 4-18:1)  (mitochondrial membrane)
   Genes: TAZ1 [YPR140W]

176. MLCL (1-18:1, 2-16:1, 4-16:1):PC (1-16:0, 2-16:1) acyltransferase, mitochondrial membrane (r_2764), EC 2.3.1.23
   monolysocardiolipin (1-18:1, 2-16:1, 4-16:1) + phosphatidylcholine (1-16:0, 2-16:1) <-> cardiolipin (1-18:1, 2-16:1, 3-16:1, 4-16:1) + 1-acylglycerophosphocholine (16:0)  (mitochondrial membrane)
   Genes: TAZ1 [YPR140W]

177. MLCL (1-18:1, 2-16:1, 4-16:1):PC (1-16:0, 2-18:1) acyltransferase, mitochondrial membrane (r_2768), EC 2.3.1.23
   monolysocardiolipin (1-18:1, 2-16:1, 4-16:1) + phosphatidylcholine (1-16:0, 2-18:1) <-> cardiolipin (1-18:1, 2-16:1, 3-18:1, 4-16:1) + 1-acylglycerophosphocholine (16:0)  (mitochondrial membrane)
   Genes: TAZ1 [YPR140W]

178. MLCL (1-18:1, 2-16:1, 4-18:1):PC (1-16:0, 2-16:1) acyltransferase, mitochondrial membrane (r_2772), EC 2.3.1.23
   monolysocardiolipin (1-18:1, 2-16:1, 4-18:1) + phosphatidylcholine (1-16:0, 2-16:1) <-> cardiolipin (1-18:1, 2-16:1, 3-16:1, 4-18:1) + 1-acylglycerophosphocholine (16:0)  (mitochondrial membrane)
   Genes: TAZ1 [YPR140W]

179. MLCL (1-18:1, 2-16:1, 4-18:1):PC (1-16:0, 2-18:1) acyltransferase, mitochondrial membrane (r_2776), EC 2.3.1.23
   monolysocardiolipin (1-18:1, 2-16:1, 4-18:1) + phosphatidylcholine (1-16:0, 2-18:1) <-> 1-acylglycerophosphocholine (16:0) + cardiolipin (1-18:1, 2-16:1, 3-18:1, 4-18:1)  (mitochondrial membrane)
   Genes: TAZ1 [YPR140W]

180. MLCL (1-16:0, 2-18:1, 4-16:1):PC (1-16:0, 2-16:1) acyltransferase, mitochondrial membrane (r_2780), EC 2.3.1.23
   monolysocardiolipin (1-16:0, 2-18:1, 4-16:1) + phosphatidylcholine (1-16:0, 2-16:1) <-> cardiolipin (1-16:0, 2-18:1, 3-16:1, 4-16:1) + 1-acylglycerophosphocholine (16:0)  (mitochondrial membrane)
   Genes: TAZ1 [YPR140W]

181. MLCL (1-16:0, 2-18:1, 4-16:1):PC (1-16:0, 2-18:1) acyltransferase, mitochondrial membrane (r_2784), EC 2.3.1.23
   monolysocardiolipin (1-16:0, 2-18:1, 4-16:1) + phosphatidylcholine (1-16:0, 2-18:1) <-> cardiolipin (1-16:0, 2-18:1, 3-18:1, 4-16:1) + 1-acylglycerophosphocholine (16:0)  (mitochondrial membrane)
   Genes: TAZ1 [YPR140W]

182. MLCL (1-16:0, 2-18:1, 4-18:1):PC (1-16:0, 2-16:1) acyltransferase, mitochondrial membrane (r_2788), EC 2.3.1.23
   monolysocardiolipin (1-16:0, 2-18:1, 4-18:1) + phosphatidylcholine (1-16:0, 2-16:1) <-> cardiolipin (1-16:0, 2-18:1, 3-16:1, 4-18:1) + 1-acylglycerophosphocholine (16:0)  (mitochondrial membrane)
   Genes: TAZ1 [YPR140W]

183. MLCL (1-16:0, 2-18:1, 4-18:1):PC (1-16:0, 2-18:1) acyltransferase, mitochondrial membrane (r_2792), EC 2.3.1.23
   monolysocardiolipin (1-16:0, 2-18:1, 4-18:1) + phosphatidylcholine (1-16:0, 2-18:1) <-> 1-acylglycerophosphocholine (16:0) + cardiolipin (1-16:0, 2-18:1, 3-18:1, 4-18:1)  (mitochondrial membrane)
   Genes: TAZ1 [YPR140W]

184. MLCL (1-16:1, 2-18:1, 4-16:1):PC (1-16:0, 2-16:1) acyltransferase, mitochondrial membrane (r_2796), EC 2.3.1.23
   monolysocardiolipin (1-16:1, 2-18:1, 4-16:1) + phosphatidylcholine (1-16:0, 2-16:1) <-> cardiolipin (1-16:1, 2-18:1, 3-16:1, 4-16:1) + 1-acylglycerophosphocholine (16:0)  (mitochondrial membrane)
   Genes: TAZ1 [YPR140W]

185. MLCL (1-16:1, 2-18:1, 4-16:1):PC (1-16:0, 2-18:1) acyltransferase, mitochondrial membrane (r_2800), EC 2.3.1.23
   monolysocardiolipin (1-16:1, 2-18:1, 4-16:1) + phosphatidylcholine (1-16:0, 2-18:1) <-> cardiolipin (1-16:1, 2-18:1, 3-18:1, 4-16:1) + 1-acylglycerophosphocholine (16:0)  (mitochondrial membrane)
   Genes: TAZ1 [YPR140W]

186. MLCL (1-16:1, 2-18:1, 4-18:1):PC (1-16:0, 2-16:1) acyltransferase, mitochondrial membrane (r_2804), EC 2.3.1.23
   monolysocardiolipin (1-16:1, 2-18:1, 4-18:1) + phosphatidylcholine (1-16:0, 2-16:1) <-> cardiolipin (1-16:1, 2-18:1, 3-16:1, 4-18:1) + 1-acylglycerophosphocholine (16:0)  (mitochondrial membrane)
   Genes: TAZ1 [YPR140W]

187. MLCL (1-16:1, 2-18:1, 4-18:1):PC (1-16:0, 2-18:1) acyltransferase, mitochondrial membrane (r_2808), EC 2.3.1.23
   monolysocardiolipin (1-16:1, 2-18:1, 4-18:1) + phosphatidylcholine (1-16:0, 2-18:1) <-> 1-acylglycerophosphocholine (16:0) + cardiolipin (1-16:1, 2-18:1, 3-18:1, 4-18:1)  (mitochondrial membrane)
   Genes: TAZ1 [YPR140W]

188. MLCL (1-16:1, 2-18:1, 4-18:1):PC (1-16:1, 2-18:1) acyltransferase, mitochondrial membrane (r_2809), EC 2.3.1.23
   monolysocardiolipin (1-16:1, 2-18:1, 4-18:1) + phosphatidylcholine (1-16:1, 2-18:1) <-> 1-acylglycerophosphocholine (16:1) + cardiolipin (1-16:1, 2-18:1, 3-18:1, 4-18:1)  (mitochondrial membrane)
   Genes: TAZ1 [YPR140W]

189. MLCL (2-16:1, 3-16:0, 4-16:1):PC (1-16:1, 2-16:1) acyltransferase, mitochondrial membrane (r_2621), EC 2.3.1.23
   monolysocardiolipin (2-16:1, 3-16:0, 4-16:1) + phosphatidylcholine (1-16:1, 2-16:1) <-> cardiolipin (1-16:1, 2-16:1, 3-16:0, 4-16:1) + 1-acylglycerophosphocholine (16:1)  (mitochondrial membrane)
   Genes: TAZ1 [YPR140W]

190. MLCL (2-16:1, 3-16:0, 4-16:1):PC (1-16:1, 2-18:1) acyltransferase, mitochondrial membrane (r_2625), EC 2.3.1.23
   monolysocardiolipin (2-16:1, 3-16:0, 4-16:1) + phosphatidylcholine (1-16:1, 2-18:1) <-> cardiolipin (1-18:1, 2-16:1, 3-16:0, 4-16:1) + 1-acylglycerophosphocholine (16:1)  (mitochondrial membrane)
   Genes: TAZ1 [YPR140W]

191. MLCL (2-16:1, 3-16:1, 4-16:1):PC (1-16:1, 2-16:1) acyltransferase, mitochondrial membrane (r_2629), EC 2.3.1.23
   monolysocardiolipin (2-16:1, 3-16:1, 4-16:1) + phosphatidylcholine (1-16:1, 2-16:1) <-> cardiolipin (1-16:1, 2-16:1, 3-16:1, 4-16:1) + 1-acylglycerophosphocholine (16:1)  (mitochondrial membrane)
   Genes: TAZ1 [YPR140W]

192. MLCL (2-16:1, 3-16:1, 4-16:1):PC (1-16:1, 2-18:1) acyltransferase, mitochondrial membrane (r_2633), EC 2.3.1.23
   monolysocardiolipin (2-16:1, 3-16:1, 4-16:1) + phosphatidylcholine (1-16:1, 2-18:1) <-> cardiolipin (1-18:1, 2-16:1, 3-16:1, 4-16:1) + 1-acylglycerophosphocholine (16:1)  (mitochondrial membrane)
   Genes: TAZ1 [YPR140W]

193. MLCL (2-16:1, 3-18:0, 4-16:1):PC (1-16:1, 2-16:1) acyltransferase, mitochondrial membrane (r_2637), EC 2.3.1.23
   monolysocardiolipin (2-16:1, 3-18:0, 4-16:1) + phosphatidylcholine (1-16:1, 2-16:1) <-> cardiolipin (1-16:1, 2-16:1, 3-18:0, 4-16:1) + 1-acylglycerophosphocholine (16:1)  (mitochondrial membrane)
   Genes: TAZ1 [YPR140W]

194. MLCL (2-16:1, 3-18:0, 4-16:1):PC (1-16:1, 2-18:1) acyltransferase, mitochondrial membrane (r_2641), EC 2.3.1.23
   monolysocardiolipin (2-16:1, 3-18:0, 4-16:1) + phosphatidylcholine (1-16:1, 2-18:1) <-> cardiolipin (1-18:1, 2-16:1, 3-18:0, 4-16:1) + 1-acylglycerophosphocholine (16:1)  (mitochondrial membrane)
   Genes: TAZ1 [YPR140W]

195. MLCL (2-16:1, 3-18:1, 4-16:1):PC (1-16:1, 2-16:1) acyltransferase, mitochondrial membrane (r_2645), EC 2.3.1.23
   monolysocardiolipin (2-16:1, 3-18:1, 4-16:1) + phosphatidylcholine (1-16:1, 2-16:1) <-> cardiolipin (1-16:1, 2-16:1, 3-18:1, 4-16:1) + 1-acylglycerophosphocholine (16:1)  (mitochondrial membrane)
   Genes: TAZ1 [YPR140W]

196. MLCL (2-16:1, 3-18:1, 4-16:1):PC (1-16:1, 2-18:1) acyltransferase, mitochondrial membrane (r_2649), EC 2.3.1.23
   monolysocardiolipin (2-16:1, 3-18:1, 4-16:1) + phosphatidylcholine (1-16:1, 2-18:1) <-> cardiolipin (1-18:1, 2-16:1, 3-18:1, 4-16:1) + 1-acylglycerophosphocholine (16:1)  (mitochondrial membrane)
   Genes: TAZ1 [YPR140W]

197. MLCL (2-16:1, 3-16:0, 4-18:1):PC (1-16:1, 2-16:1) acyltransferase, mitochondrial membrane (r_2653), EC 2.3.1.23
   monolysocardiolipin (2-16:1, 3-16:0, 4-18:1) + phosphatidylcholine (1-16:1, 2-16:1) <-> cardiolipin (1-16:1, 2-16:1, 3-16:0, 4-18:1) + 1-acylglycerophosphocholine (16:1)  (mitochondrial membrane)
   Genes: TAZ1 [YPR140W]

198. MLCL (2-16:1, 3-16:0, 4-18:1):PC (1-16:1, 2-18:1) acyltransferase, mitochondrial membrane (r_2657), EC 2.3.1.23
   monolysocardiolipin (2-16:1, 3-16:0, 4-18:1) + phosphatidylcholine (1-16:1, 2-18:1) <-> cardiolipin (1-18:1, 2-16:1, 3-16:0, 4-18:1) + 1-acylglycerophosphocholine (16:1)  (mitochondrial membrane)
   Genes: TAZ1 [YPR140W]

199. MLCL (2-16:1, 3-16:1, 4-18:1):PC (1-16:1, 2-16:1) acyltransferase, mitochondrial membrane (r_2661), EC 2.3.1.23
   monolysocardiolipin (2-16:1, 3-16:1, 4-18:1) + phosphatidylcholine (1-16:1, 2-16:1) <-> cardiolipin (1-16:1, 2-16:1, 3-16:1, 4-18:1) + 1-acylglycerophosphocholine (16:1)  (mitochondrial membrane)
   Genes: TAZ1 [YPR140W]

200. MLCL (2-16:1, 3-16:1, 4-18:1):PC (1-16:1, 2-18:1) acyltransferase, mitochondrial membrane (r_2665), EC 2.3.1.23
   monolysocardiolipin (2-16:1, 3-16:1, 4-18:1) + phosphatidylcholine (1-16:1, 2-18:1) <-> cardiolipin (1-18:1, 2-16:1, 3-16:1, 4-18:1) + 1-acylglycerophosphocholine (16:1)  (mitochondrial membrane)
   Genes: TAZ1 [YPR140W]

201. MLCL (2-18:1, 3-16:0, 4-16:1):PC (1-16:1, 2-16:1) acyltransferase, mitochondrial membrane (r_2669), EC 2.3.1.23
   monolysocardiolipin (2-18:1, 3-16:0, 4-16:1) + phosphatidylcholine (1-16:1, 2-16:1) <-> cardiolipin (1-16:1, 2-18:1, 3-16:0, 4-16:1) + 1-acylglycerophosphocholine (16:1)  (mitochondrial membrane)
   Genes: TAZ1 [YPR140W]

202. MLCL (2-18:1, 3-16:0, 4-16:1):PC (1-16:1, 2-18:1) acyltransferase, mitochondrial membrane (r_2673), EC 2.3.1.23
   monolysocardiolipin (2-18:1, 3-16:0, 4-16:1) + phosphatidylcholine (1-16:1, 2-18:1) <-> 1-acylglycerophosphocholine (16:1) + cardiolipin (1-18:1, 2-18:1, 3-16:0, 4-16:1)  (mitochondrial membrane)
   Genes: TAZ1 [YPR140W]

203. MLCL (2-18:1, 3-16:1, 4-16:1):PC (1-16:1, 2-16:1) acyltransferase, mitochondrial membrane (r_2677), EC 2.3.1.23
   monolysocardiolipin (2-18:1, 3-16:1, 4-16:1) + phosphatidylcholine (1-16:1, 2-16:1) <-> cardiolipin (1-16:1, 2-18:1, 3-16:1, 4-16:1) + 1-acylglycerophosphocholine (16:1)  (mitochondrial membrane)
   Genes: TAZ1 [YPR140W]

204. MLCL (2-18:1, 3-16:1, 4-16:1):PC (1-16:1, 2-18:1) acyltransferase, mitochondrial membrane (r_2681), EC 2.3.1.23
   monolysocardiolipin (2-18:1, 3-16:1, 4-16:1) + phosphatidylcholine (1-16:1, 2-18:1) <-> 1-acylglycerophosphocholine (16:1) + cardiolipin (1-18:1, 2-18:1, 3-16:1, 4-16:1)  (mitochondrial membrane)
   Genes: TAZ1 [YPR140W]

205. MLCL (2-18:1, 3-18:0, 4-16:1):PC (1-16:1, 2-16:1) acyltransferase, mitochondrial membrane (r_2685), EC 2.3.1.23
   monolysocardiolipin (2-18:1, 3-18:0, 4-16:1) + phosphatidylcholine (1-16:1, 2-16:1) <-> cardiolipin (1-16:1, 2-18:1, 3-18:0, 4-16:1) + 1-acylglycerophosphocholine (16:1)  (mitochondrial membrane)
   Genes: TAZ1 [YPR140W]

206. MLCL (2-18:1, 3-18:0, 4-16:1):PC (1-16:1, 2-18:1) acyltransferase, mitochondrial membrane (r_2689), EC 2.3.1.23
   monolysocardiolipin (2-18:1, 3-18:0, 4-16:1) + phosphatidylcholine (1-16:1, 2-18:1) <-> 1-acylglycerophosphocholine (16:1) + cardiolipin (1-18:1, 2-18:1, 3-18:0, 4-16:1)  (mitochondrial membrane)
   Genes: TAZ1 [YPR140W]

207. MLCL (2-18:1, 3-18:1, 4-16:1):PC (1-16:1, 2-16:1) acyltransferase, mitochondrial membrane (r_2693), EC 2.3.1.23
   monolysocardiolipin (2-18:1, 3-18:1, 4-16:1) + phosphatidylcholine (1-16:1, 2-16:1) <-> cardiolipin (1-16:1, 2-18:1, 3-18:1, 4-16:1) + 1-acylglycerophosphocholine (16:1)  (mitochondrial membrane)
   Genes: TAZ1 [YPR140W]

208. MLCL (2-18:1, 3-18:1, 4-16:1):PC (1-16:1, 2-18:1) acyltransferase, mitochondrial membrane (r_2697), EC 2.3.1.23
   monolysocardiolipin (2-18:1, 3-18:1, 4-16:1) + phosphatidylcholine (1-16:1, 2-18:1) <-> 1-acylglycerophosphocholine (16:1) + cardiolipin (1-18:1, 2-18:1, 3-18:1, 4-16:1)  (mitochondrial membrane)
   Genes: TAZ1 [YPR140W]

209. MLCL (2-18:1, 3-16:0, 4-18:1):PC (1-16:1, 2-16:1) acyltransferase, mitochondrial membrane (r_2701), EC 2.3.1.23
   monolysocardiolipin (2-18:1, 3-16:0, 4-18:1) + phosphatidylcholine (1-16:1, 2-16:1) <-> cardiolipin (1-16:1, 2-18:1, 3-16:0, 4-18:1) + 1-acylglycerophosphocholine (16:1)  (mitochondrial membrane)
   Genes: TAZ1 [YPR140W]

210. MLCL (2-18:1, 3-16:0, 4-18:1):PC (1-16:1, 2-18:1) acyltransferase, mitochondrial membrane (r_2705), EC 2.3.1.23
   monolysocardiolipin (2-18:1, 3-16:0, 4-18:1) + phosphatidylcholine (1-16:1, 2-18:1) <-> 1-acylglycerophosphocholine (16:1) + cardiolipin (1-18:1, 2-18:1, 3-16:0, 4-18:1)  (mitochondrial membrane)
   Genes: TAZ1 [YPR140W]

211. MLCL (2-18:1, 3-16:1, 4-18:1):PC (1-16:1, 2-16:1) acyltransferase, mitochondrial membrane (r_2709), EC 2.3.1.23
   monolysocardiolipin (2-18:1, 3-16:1, 4-18:1) + phosphatidylcholine (1-16:1, 2-16:1) <-> cardiolipin (1-16:1, 2-18:1, 3-16:1, 4-18:1) + 1-acylglycerophosphocholine (16:1)  (mitochondrial membrane)
   Genes: TAZ1 [YPR140W]

212. MLCL (2-18:1, 3-16:1, 4-18:1):PC (1-16:1, 2-18:1) acyltransferase, mitochondrial membrane (r_2713), EC 2.3.1.23
   monolysocardiolipin (2-18:1, 3-16:1, 4-18:1) + phosphatidylcholine (1-16:1, 2-18:1) <-> 1-acylglycerophosphocholine (16:1) + cardiolipin (1-18:1, 2-18:1, 3-16:1, 4-18:1)  (mitochondrial membrane)
   Genes: TAZ1 [YPR140W]

213. MLCL (1-16:0, 2-16:1, 4-16:1):PC (1-16:1, 2-16:1) acyltransferase, mitochondrial membrane (r_2717), EC 2.3.1.23
   monolysocardiolipin (1-16:0, 2-16:1, 4-16:1) + phosphatidylcholine (1-16:1, 2-16:1) <-> cardiolipin (1-16:0, 2-16:1, 3-16:1, 4-16:1) + 1-acylglycerophosphocholine (16:1)  (mitochondrial membrane)
   Genes: TAZ1 [YPR140W]

214. MLCL (1-16:0, 2-16:1, 4-16:1):PC (1-16:1, 2-18:1) acyltransferase, mitochondrial membrane (r_2721), EC 2.3.1.23
   monolysocardiolipin (1-16:0, 2-16:1, 4-16:1) + phosphatidylcholine (1-16:1, 2-18:1) <-> cardiolipin (1-16:0, 2-16:1, 3-18:1, 4-16:1) + 1-acylglycerophosphocholine (16:1)  (mitochondrial membrane)
   Genes: TAZ1 [YPR140W]

215. MLCL (1-16:0, 2-16:1, 4-18:1):PC (1-16:1, 2-16:1) acyltransferase, mitochondrial membrane (r_2725), EC 2.3.1.23
   monolysocardiolipin (1-16:0, 2-16:1, 4-18:1) + phosphatidylcholine (1-16:1, 2-16:1) <-> cardiolipin (1-16:0, 2-16:1, 3-16:1, 4-18:1) + 1-acylglycerophosphocholine (16:1)  (mitochondrial membrane)
   Genes: TAZ1 [YPR140W]

216. MLCL (1-16:0, 2-16:1, 4-18:1):PC (1-16:1, 2-18:1) acyltransferase, mitochondrial membrane (r_2729), EC 2.3.1.23
   monolysocardiolipin (1-16:0, 2-16:1, 4-18:1) + phosphatidylcholine (1-16:1, 2-18:1) <-> 1-acylglycerophosphocholine (16:1) + cardiolipin (1-16:0, 2-16:1, 3-18:1, 4-18:1)  (mitochondrial membrane)
   Genes: TAZ1 [YPR140W]

217. MLCL (1-16:1, 2-16:1, 4-16:1):PC (1-16:1, 2-16:1) acyltransferase, mitochondrial membrane (r_2733), EC 2.3.1.23
   monolysocardiolipin (1-16:1, 2-16:1, 4-16:1) + phosphatidylcholine (1-16:1, 2-16:1) <-> cardiolipin (1-16:1, 2-16:1, 3-16:1, 4-16:1) + 1-acylglycerophosphocholine (16:1)  (mitochondrial membrane)
   Genes: TAZ1 [YPR140W]

218. MLCL (1-16:1, 2-16:1, 4-16:1):PC (1-16:1, 2-18:1) acyltransferase, mitochondrial membrane (r_2737), EC 2.3.1.23
   monolysocardiolipin (1-16:1, 2-16:1, 4-16:1) + phosphatidylcholine (1-16:1, 2-18:1) <-> cardiolipin (1-16:1, 2-16:1, 3-18:1, 4-16:1) + 1-acylglycerophosphocholine (16:1)  (mitochondrial membrane)
   Genes: TAZ1 [YPR140W]

219. MLCL (1-16:1, 2-16:1, 4-18:1):PC (1-16:1, 2-16:1) acyltransferase, mitochondrial membrane (r_2741), EC 2.3.1.23
   monolysocardiolipin (1-16:1, 2-16:1, 4-18:1) + phosphatidylcholine (1-16:1, 2-16:1) <-> cardiolipin (1-16:1, 2-16:1, 3-16:1, 4-18:1) + 1-acylglycerophosphocholine (16:1)  (mitochondrial membrane)
   Genes: TAZ1 [YPR140W]

220. MLCL (1-16:1, 2-16:1, 4-18:1):PC (1-16:1, 2-18:1) acyltransferase, mitochondrial membrane (r_2745), EC 2.3.1.23
   monolysocardiolipin (1-16:1, 2-16:1, 4-18:1) + phosphatidylcholine (1-16:1, 2-18:1) <-> 1-acylglycerophosphocholine (16:1) + cardiolipin (1-16:1, 2-16:1, 3-18:1, 4-18:1)  (mitochondrial membrane)
   Genes: TAZ1 [YPR140W]

221. MLCL (1-18:0, 2-16:1, 4-16:1):PC (1-16:1, 2-16:1) acyltransferase, mitochondrial membrane (r_2749), EC 2.3.1.23
   monolysocardiolipin (1-18:0, 2-16:1, 4-16:1) + phosphatidylcholine (1-16:1, 2-16:1) <-> cardiolipin (1-18:0, 2-16:1, 3-16:1, 4-16:1) + 1-acylglycerophosphocholine (16:1)  (mitochondrial membrane)
   Genes: TAZ1 [YPR140W]

222. MLCL (1-18:0, 2-16:1, 4-16:1):PC (1-16:1, 2-18:1) acyltransferase, mitochondrial membrane (r_2753), EC 2.3.1.23
   monolysocardiolipin (1-18:0, 2-16:1, 4-16:1) + phosphatidylcholine (1-16:1, 2-18:1) <-> cardiolipin (1-18:0, 2-16:1, 3-18:1, 4-16:1) + 1-acylglycerophosphocholine (16:1)  (mitochondrial membrane)
   Genes: TAZ1 [YPR140W]

223. MLCL (1-18:0, 2-16:1, 4-18:1):PC (1-16:1, 2-16:1) acyltransferase, mitochondrial membrane (r_2757), EC 2.3.1.23
   monolysocardiolipin (1-18:0, 2-16:1, 4-18:1) + phosphatidylcholine (1-16:1, 2-16:1) <-> cardiolipin (1-18:0, 2-16:1, 3-16:1, 4-18:1) + 1-acylglycerophosphocholine (16:1)  (mitochondrial membrane)
   Genes: TAZ1 [YPR140W]

224. MLCL (1-18:0, 2-16:1, 4-18:1):PC (1-16:1, 2-18:1) acyltransferase, mitochondrial membrane (r_2761), EC 2.3.1.23
   monolysocardiolipin (1-18:0, 2-16:1, 4-18:1) + phosphatidylcholine (1-16:1, 2-18:1) <-> 1-acylglycerophosphocholine (16:1) + cardiolipin (1-18:0, 2-16:1, 3-18:1, 4-18:1)  (mitochondrial membrane)
   Genes: TAZ1 [YPR140W]

225. MLCL (1-18:1, 2-16:1, 4-16:1):PC (1-16:1, 2-16:1) acyltransferase, mitochondrial membrane (r_2765), EC 2.3.1.23
   monolysocardiolipin (1-18:1, 2-16:1, 4-16:1) + phosphatidylcholine (1-16:1, 2-16:1) <-> cardiolipin (1-18:1, 2-16:1, 3-16:1, 4-16:1) + 1-acylglycerophosphocholine (16:1)  (mitochondrial membrane)
   Genes: TAZ1 [YPR140W]

226. MLCL (1-18:1, 2-16:1, 4-16:1):PC (1-16:1, 2-18:1) acyltransferase, mitochondrial membrane (r_2769), EC 2.3.1.23
   monolysocardiolipin (1-18:1, 2-16:1, 4-16:1) + phosphatidylcholine (1-16:1, 2-18:1) <-> cardiolipin (1-18:1, 2-16:1, 3-18:1, 4-16:1) + 1-acylglycerophosphocholine (16:1)  (mitochondrial membrane)
   Genes: TAZ1 [YPR140W]

227. MLCL (1-18:1, 2-16:1, 4-18:1):PC (1-16:1, 2-16:1) acyltransferase, mitochondrial membrane (r_2773), EC 2.3.1.23
   monolysocardiolipin (1-18:1, 2-16:1, 4-18:1) + phosphatidylcholine (1-16:1, 2-16:1) <-> cardiolipin (1-18:1, 2-16:1, 3-16:1, 4-18:1) + 1-acylglycerophosphocholine (16:1)  (mitochondrial membrane)
   Genes: TAZ1 [YPR140W]